Reactions with no subsystem in Bacillus anthracis str. Ames (part 1 of 2)
Subsystem of KBase model GCF_000007845.1, a genome-scale metabolic model of Bacillus anthracis str. Ames. It holds 270 reactions and 239 genes.

- 24 UDP-glucose + Palmitoyllipoteichoic acid (n=24), linked, unsubstituted <=> 24 UDP + Palmitoyllipoteichoic acid (n=24), linked, glucose substituted in the cytosol. palmitoyl-lipoteichoic acid synthesis (n=24), linked, glucose substituted (EC 2.4.1.52), encoded by BA_5670.
- ATP + CoA + fa6 => PPi + AMP + fa6coa in the cytosol. FACOAL160(ISO) (EC 6.2.1.3), encoded by BA_1928 and BA_1091 and BA_3473 and BA_0876 and BA_3688 and BA_4763.
- fa6coa + 1-isohexadecanoyl-sn-glycerol 3-phosphate => CoA + H+ + 1,2-diisohexadecanoyl-sn-glycerol 3-phosphate in the cytosol. isohexadecanoyl-1-acylglycerol-3-phosphate O-acyltransferase (EC 2.3.1.51), encoded by BA_0213 and BA_2240.
- CTP + 1,2-diisohexadecanoyl-sn-glycerol 3-phosphate <=> PPi + H+ + CDP-1,2-diisohexadecanoylglycerol in the cytosol. isohexadecanoyl-phosphatidate cytidylyltransferase (EC 2.7.7.41), encoded by BA_3960.
- L-Serine + CDP-1,2-diisohexadecanoylglycerol => CMP + 2 H+ + Diisohexadecanoylphosphatidylserine in the cytosol. isohexadecanoyl-CDPdiacylglycerol-serine O-phosphatidyltransferase (EC 2.7.8.8), encoded by BA_0959 and BA_1435.
- 2 H+ + Diisohexadecanoylphosphatidylserine <=> CO2 + Diisohexadecanoylphosphatidylethanolamine in the cytosol. isohexadecanoyl-phosphatidylserine decarboxylase (EC 4.1.1.65), encoded by BA_4565.
- Glycerol-3-phosphate + CDP-1,2-diisohexadecanoylglycerol <=> CMP + Diisohexadecanoylphosphatidylglycerophosphate in the cytosol. isohexadecanoyl-CDPdiacylglycerol:sn-glycerol-3-phosphate 3-phosphatidyltransferase (EC 2.7.8.5), encoded by BA_3917.
- H2O + Diisohexadecanoylphosphatidylglycerophosphate => Phosphate + H+ + Diisohexadecanoylphosphatidylglycerol in the cytosol. isohexadecanoyl-Phosphatidylglycerophosphate phosphohydrolase (EC 3.1.3.27), encoded by BA_5011 and BA_2309 and BA_1301.
- 2 Diisohexadecanoylphosphatidylglycerol <=> Glycerol + Isohexadecanoylcardiolipin (B. subtilis) in the cytosol. isohexadecanoyl-cardiolipin synthase, encoded by BA_2054 and BA_0625 and BA_1796 and BA_5591 and BA_1204.
- 2 Phosphatidylglycerol dioctadecanoyl <=> Glycerol + Stearoylcardiolipin (B. subtilis) in the cytosol. stearoyl-cardiolipin synthase, encoded by BA_2054 and BA_0625 and BA_5591 and BA_1796 and BA_1204.
- 2 Diisoheptadecanoylphosphatidylglycerol <=> Glycerol + Isoheptadecanoylcardiolipin (B. subtilis) in the cytosol. isoheptadecanoyl-cardiolipin synthase, encoded by BA_2054 and BA_0625 and BA_5591 and BA_1796 and BA_1204.
- 2 Dianteisoheptadecanoylphosphatidylglycerol <=> Glycerol + Anteisoheptadecanoylcardiolipin (B. subtilis) in the cytosol. anteisoheptadecanoyl-cardiolipin synthase, encoded by BA_2054 and BA_0625 and BA_1796 and BA_5591 and BA_1204.
- 2 Phosphatidylglycerol ditetradecanoyl <=> Glycerol + Myristoylcardiolipin (B. subtilis) in the cytosol. myristoyl-cardiolipin synthase, encoded by BA_2054 and BA_0625 and BA_1796 and BA_5591 and BA_1204.
- 2 Diisopentadecanoylphosphatidylglycerol <=> Glycerol + Isopentadecanoylcardiolipin (B. subtilis) in the cytosol. isopentadecanoyl-cardiolipin synthase, encoded by BA_2054 and BA_0625 and BA_5591 and BA_1796 and BA_1204.
- 2 Phosphatidylglycerol dihexadecanoyl <=> Glycerol + Palmitoylcardiolipin (B. subtilis) in the cytosol. palmitoyl-cardiolipin synthase, encoded by BA_2054 and BA_0625 and BA_5591 and BA_1796 and BA_1204.
- 2 Diisotetradecanoylphosphatidylglycerol <=> Glycerol + Isotetradecanoylcardiolipin (B. subtilis) in the cytosol. isotetradecanoyl-cardiolipin synthase, encoded by BA_2054 and BA_0625 and BA_1796 and BA_5591 and BA_1204.
- 2 Dianteisopentadecanoylphosphatidylglycerol <=> Glycerol + Anteisopentadecanoylcardiolipin (B. subtilis) in the cytosol. anteisopentadecanoyl-cardiolipin synthase, encoded by BA_2054 and BA_0625 and BA_1796 and BA_5591 and BA_1204.
- 41.2914 ATP + 0.00793966 NAD + 0.00793966 NADP + 0.00793966 CoA + 0.00793966 FAD + 0.00793966 Pyridoxal phosphate + 0.00793966 S-Adenosyl-L-methionine + 0.261005 L-Glutamate + 0.00793966 Heme + 0.00793966 Mn2+ + 0.409331 Glycine + 0.00793966 Zn2+ + 0.267561 L-Alanine + 0.0424026 GTP + 0.323695 L-Lysine + 0.148326 L-Aspartate + 0.00793966 GSH + 0.00793966 Sulfate + 0.193398 L-Arginine + 0.0261242 CTP + 0.261005 L-Glutamine + 0.216753 L-Serine + 0.00793966 TPP + 0.00793966 Cu2+ + 0.113498 L-Methionine + 0.0282247 UTP + 0.00793966 Ca2+ + 0.0544956 L-Tryptophan + 0.176189 L-Phenylalanine + 41.257 H+ + 0.11104 L-Tyrosine + 0.056954 L-Cysteine + 0.00793966 Tetrahydrofolate + 0.00793966 Cl- + 0.34746 L-Leucine + 0.0173628 dATP + 0.00793966 Putrescine + 0.0819482 L-Histidine + 0.161028 L-Proline + 0.148326 L-Asparagine + 0.00793966 Co2+ + 0.307716 L-Valine + 0.186842 L-Threonine + 0.00793966 Calomide + 0.00793966 10-Formyltetrahydrofolate + 0.00793966 K+ + 0.00793966 Riboflavin + 0.00951461 dGTP + 0.00793966 Mg + 0.00793966 Spermidine + 0.270429 L-Isoleucine + 0.00793966 5-Methyltetrahydrofolate + 0.00951461 dCTP + 0.0173628 TTP + 0.00793966 Siroheme + 0.00180606 Bactoprenyl diphosphate + 0.00793966 Fe2+ + 0.00793966 fe3 + 0.00180606 tcam + 0.00793966 ACP + 0.00793966 2-Demethylmenaquinone 8 + 0.00793966 Menaquinone 8 + 0.00858713 phosphatidylethanolamine dioctadecanoyl + 0.00858713 Phosphatidylglycerol dioctadecanoyl + 0.00793966 Ubiquinone-8 + 0.00180606 Peptidoglycan polymer (n subunits) + 0.00180606 glycerol teichoic acid (n=45), linked, unsubstituted + 0.00180606 glycerol teichoic acid (n=45), linked, D-ala substituted + 0.00180606 glycerol teichoic acid (n=45), linked, glucose substituted + 0.00858713 Diisoheptadecanoylphosphatidylethanolamine + 0.00858713 Dianteisoheptadecanoylphosphatidylethanolamine + 0.00858713 Diisoheptadecanoylphosphatidylglycerol + 0.00858713 Dianteisoheptadecanoylphosphatidylglycerol + 0.00180606 Stearoyllipoteichoic acid (n=24), linked, unsubstituted + 0.00180606 Isoheptadecanoyllipoteichoic acid (n=24), linked, unsubstituted + 0.00180606 Anteisoheptadecanoyllipoteichoic acid (n=24), linked, unsubstituted + 0.00180606 Stearoyllipoteichoic acid (n=24), linked, glucose substituted + 0.00180606 Isoheptadecanoyllipoteichoic acid (n=24), linked, glucose substituted + 0.00180606 Anteisoheptadecanoyllipoteichoic acid (n=24), linked, glucose substituted + 0.00180606 Stearoyllipoteichoic acid (n=24), linked, N-acetyl-D-glucosamine + 0.00180606 Isoheptadecanoyllipoteichoic acid (n=24), linked, N-acetyl-D-glucosamine + 0.00180606 Anteisoheptadecanoyllipoteichoic acid (n=24), linked, N-acetyl-D-glucosamine + 0.00180606 Stearoyllipoteichoic acid (n=24), linked, D-alanine substituted + 0.00180606 Isoheptadecanoyllipoteichoic acid (n=24), linked, D-alanine substituted + 0.00180606 Anteisoheptadecanoyllipoteichoic acid (n=24), linked, D-alanine substituted + 0.00858713 Stearoylcardiolipin (B. subtilis) + 0.00858713 Isoheptadecanoylcardiolipin (B. subtilis) + 0.00858713 Anteisoheptadecanoylcardiolipin (B. subtilis) + Protein biosynthesis + DNA replication + RNA transcription => 45.354 H2O + 41.257 ADP + 41.2491 Phosphate + 0.184901 PPi + 0.00793966 Dimethylbenzimidazole + 0.00793966 Cobinamide + Biomass + 0.00793966 apo-ACP + 0.00722423 Peptidoglycan polymer (n-1 subunits) in the cytosol. GramPositiveBiomass auto biomass, no gene assigned.
- Prenol-45n teichoic acid-glucose substituted + Peptidoglycan polymer (n-1 subunits) <=> H+ + Undecaprenylphosphate + glycerol teichoic acid (n=45), linked, glucose substituted in the cytosol. Teichoic acid (glucose substituted) export (EC 3.6.3.40), encoded by BA_5510 and BA_5511.
- Prenol-45n teichoic acid + Peptidoglycan polymer (n-1 subunits) <=> H+ + Undecaprenylphosphate + glycerol teichoic acid (n=45), linked, unsubstituted in the cytosol. Teichoic acid (unsubstituted) export (EC 3.6.3.40), encoded by BA_5510 and BA_5511.
- Prenol-45n teichoic acid-alanine substituted + Peptidoglycan polymer (n-1 subunits) <=> H+ + Undecaprenylphosphate + glycerol teichoic acid (n=45), linked, D-ala substituted in the cytosol. Teichoic acid (D-alanine substituted) export (EC 3.6.3.40), encoded by BA_5510 and BA_5511.
- Undecaprenyl-diphospho-N-acetylmuramoyl--N-acetylglucosamine-L-ala-D-glu-meso-2-6-diaminopimeloyl-D-ala-D-ala + Peptidoglycan polymer (n-1 subunits) <=> Bactoprenyl diphosphate + Peptidoglycan polymer (n subunits) in the cytosol. Peptidoglycan subunit synthesis, encoded by BA_1572 and BA_5623 and BA_2345 and BA_1069 and BA_1474.
- ATP + 1,2-Diisohexadecanoyl-sn-glycerol <=> ADP + 1,2-diisohexadecanoyl-sn-glycerol 3-phosphate in the cytosol. isohexadecanoyl-Diacylglycerol kinase (EC 2.7.1.107), encoded by BA_4526.
- Glycerol-3-phosphate + fa6coa => CoA + 1-isohexadecanoyl-sn-glycerol 3-phosphate in the cytosol. isohexadecanoyl-glycerol-3-phosphate O-acyltransferase (EC 2.3.1.15), encoded by BA_3374 and BA_3991 and BA_3665.
- CoA + 2 H+ + 14-methyl-pentadecanoyl-ACP <=> fa6coa + ACP in the cytosol. 14-methyl-pentadecanoyl-ACP:[acyl-carrier-protein] transferase (EC 2.3.1.0), encoded by BA_3990.
- CoA + Myristoyl-ACP <=> Myristoyl-CoA + ACP in the cytosol. [Acyl-carrier-protein] acetyltransferase, encoded by BA_3990.
- Glycerol-3-phosphate + Myristoyl-CoA => CoA + 1-tetradecanoyl-sn-glycerol 3-phosphate in the cytosol. myristoyl-glycerol-3-phosphate O-acyltransferase (EC 2.3.1.15), encoded by BA_3374 and BA_3665 and BA_3991.
- H+ + Myristoyl-CoA + 1-tetradecanoyl-sn-glycerol 3-phosphate => CoA + 1,2-ditetradecanoyl-sn-glycerol 3-phosphate in the cytosol. myristoyl-1-acylglycerol-3-phosphate O-acyltransferase (EC 2.3.1.51), encoded by BA_0213 and BA_2240.
- CoA + H+ + Octodecanoyl-ACP <=> strcoa + ACP in the cytosol. stearyl-ACP:[acyl-carrier-protein] transferase (EC 2.3.1.3), encoded by BA_3990.
- H+ + strcoa + 1-octadecanoyl-sn-glycerol 3-phosphate => CoA + 1,2-dioctadecanoyl-sn-glycerol 3-phosphate in the cytosol. stearoyl-1-acylglycerol-3-phosphate O-acyltransferase (EC 2.3.1.51), encoded by BA_0213 and BA_2240.
- CoA + 2 H+ + 13-methyl-tetra-decanoyl-ACP <=> fa3coa + ACP in the cytosol. 13-methyl-tetra-decanoyl-ACP:[acyl-carrier-protein] transferase (EC 2.3.1.0), encoded by BA_3990.
- Glycerol-3-phosphate + fa3coa => CoA + 1-isopentadecanoyl-sn-glycerol 3-phosphate in the cytosol. isopentadecanoyl-glycerol-3-phosphate O-acyltransferase (EC 2.3.1.15), encoded by BA_3374 and BA_3665 and BA_3991.
- fa3coa + 1-isopentadecanoyl-sn-glycerol 3-phosphate => CoA + H+ + 1,2-diisopentadecanoyl-sn-glycerol 3-phosphate in the cytosol. isopentadecanoyl-1-acylglycerol-3-phosphate O-acyltransferase (EC 2.3.1.51), encoded by BA_0213 and BA_2240.
- ATP + 1,2-Diisopentadecanoyl-sn-glycerol <=> ADP + 1,2-diisopentadecanoyl-sn-glycerol 3-phosphate in the cytosol. isopentadecanoyl-Diacylglycerol kinase (EC 2.7.1.107), encoded by BA_4526.
- CTP + 1,2-diisopentadecanoyl-sn-glycerol 3-phosphate <=> PPi + H+ + CDP-1,2-diisopentadecanoylglycerol in the cytosol. isopentadecanoyl-phosphatidate cytidylyltransferase (EC 2.7.7.41), encoded by BA_3960.
- Glycerol-3-phosphate + CDP-1,2-diisopentadecanoylglycerol <=> CMP + Diisopentadecanoylphosphatidylglycerophosphate in the cytosol. isopentadecanoyl-CDPdiacylglycerol:sn-glycerol-3-phosphate 3-phosphatidyltransferase (EC 2.7.8.5), encoded by BA_3917.
- H2O + Diisopentadecanoylphosphatidylglycerophosphate => Phosphate + H+ + Diisopentadecanoylphosphatidylglycerol in the cytosol. isopentadecanoyl-Phosphatidylglycerophosphate phosphohydrolase (EC 3.1.3.27), encoded by BA_5011 and BA_2309 and BA_1301.
- L-Serine + CDP-1,2-diisopentadecanoylglycerol => CMP + 2 H+ + Diisopentadecanoylphosphatidylserine in the cytosol. isopentadecanoyl-CDPdiacylglycerol-serine O-phosphatidyltransferase (EC 2.7.8.8), encoded by BA_0959 and BA_1435.
- 2 H+ + Diisopentadecanoylphosphatidylserine <=> CO2 + Diisopentadecanoylphosphatidylethanolamine in the cytosol. isopentadecanoyl-phosphatidylserine decarboxylase (EC 4.1.1.65), encoded by BA_4565.
- 2-Methylbutyryl-CoA + ACP <=> CoA + H+ + 2-methylbutyryl-ACP in the cytosol. 2-methylbutanoyl-CoA:[acyl-carrier-protein] transferase (EC 2.3.1.0), encoded by BA_3990.
- Malonyl-acyl-carrierprotein- + 2-methylbutyryl-ACP => CO2 + ACP + 4-methyl-3-oxo-hexanoyl-ACP in the cytosol. 4-methyl-3-oxo-hexanoyl-ACP:malonyl-[acyl-carrier-protein] C-acyltransferase (decarboxylating) (EC 2.3.1.0), encoded by BA_1184 and BA_1185 and BA_1930.
- Isobutyryl-CoA + ACP <=> CoA + H+ + isobutyryl-ACP in the cytosol. 2-methylpropionyl-CoA:[acyl-carrier-protein] transferase (EC 2.3.1.0), encoded by BA_3990.
- Malonyl-acyl-carrierprotein- + isobutyryl-ACP => CO2 + ACP + 4-methyl-3-oxo-pentanoyl-ACP in the cytosol. 2-methylpropionyl-ACP:malonyl-[acyl-carrier-protein] C-acyltransferase (decarboxylating) (EC 2.3.1.0), encoded by BA_1185 and BA_1184 and BA_1930.
- CoA + 2 H+ + 14-methyl-hexa-decanoyl-ACP <=> fa12coa + ACP in the cytosol. 14-methyl-hexa-decanoyl-ACP:[acyl-carrier-protein] transferase (EC 2.3.1.0), encoded by BA_3990.
- fa12coa + 1-anteisoheptadecanoyl-sn-glycerol 3-phosphate => CoA + H+ + 1,2-dianteisoheptadecanoyl-sn-glycerol 3-phosphate in the cytosol. anteisoheptadecanoyl-1-acylglycerol-3-phosphate O-acyltransferase (EC 2.3.1.51), encoded by BA_0213 and BA_2240.
- ATP + 1,2-Dianteisoheptadecanoyl-sn-glycerol <=> ADP + 1,2-dianteisoheptadecanoyl-sn-glycerol 3-phosphate in the cytosol. anteisoheptadecanoyl-Diacylglycerol kinase (EC 2.7.1.107), encoded by BA_4526.
- CTP + 1,2-dianteisoheptadecanoyl-sn-glycerol 3-phosphate <=> PPi + H+ + CDP-1,2-dianteisoheptadecanoylglycerol in the cytosol. anteisoheptadecanoyl-phosphatidate cytidylyltransferase (EC 2.7.7.41), encoded by BA_3960.
- L-Serine + CDP-1,2-dianteisoheptadecanoylglycerol => CMP + 2 H+ + Dianteisoheptadecanoylphosphatidylserine in the cytosol. anteisoheptadecanoyl-CDPdiacylglycerol-serine O-phosphatidyltransferase (EC 2.7.8.8), encoded by BA_0959 and BA_1435.
- 2 H+ + Dianteisoheptadecanoylphosphatidylserine <=> CO2 + Dianteisoheptadecanoylphosphatidylethanolamine in the cytosol. anteisoheptadecanoyl-phosphatidylserine decarboxylase (EC 4.1.1.65), encoded by BA_4565.
- Glycerol-3-phosphate + CDP-1,2-dianteisoheptadecanoylglycerol <=> CMP + Dianteisoheptadecanoylphosphatidylglycerophosphate in the cytosol. anteisoheptadecanoyl-CDPdiacylglycerol:sn-glycerol-3-phosphate 3-phosphatidyltransferase (EC 2.7.8.5), encoded by BA_3917.
- H2O + Dianteisoheptadecanoylphosphatidylglycerophosphate => Phosphate + H+ + Dianteisoheptadecanoylphosphatidylglycerol in the cytosol. anteisoheptadecanoyl-Phosphatidylglycerophosphate phosphohydrolase (EC 3.1.3.27), encoded by BA_5011 and BA_2309 and BA_1301.
- Glycerol-3-phosphate + fa12coa => CoA + 1-anteisoheptadecanoyl-sn-glycerol 3-phosphate in the cytosol. anteisoheptadecanoyl-glycerol-3-phosphate O-acyltransferase (EC 2.3.1.15), encoded by BA_3374 and BA_3991 and BA_3665.
- CoA + 2 H+ + 12-methyl-tetra-decanoyl-ACP <=> fa4coa + ACP in the cytosol. 12-methyl-tetra-decanoyl-ACP:[acyl-carrier-protein] transferase (EC 2.3.1.0), encoded by BA_3990.
- Glycerol-3-phosphate + fa4coa => CoA + 1-anteisopentadecanoyl-sn-glycerol 3-phosphate in the cytosol. anteisopentadecanoyl-glycerol-3-phosphate O-acyltransferase (EC 2.3.1.15), encoded by BA_3374 and BA_3991 and BA_3665.
- fa4coa + 1-anteisopentadecanoyl-sn-glycerol 3-phosphate => CoA + H+ + 1,2-dianteisopentadecanoyl-sn-glycerol 3-phosphate in the cytosol. anteisopentadecanoyl-1-acylglycerol-3-phosphate O-acyltransferase (EC 2.3.1.51), encoded by BA_0213 and BA_2240.
- CTP + 1,2-dianteisopentadecanoyl-sn-glycerol 3-phosphate <=> PPi + H+ + CDP-1,2-dianteisopentadecanoylglycerol in the cytosol. anteisopentadecanoyl-phosphatidate cytidylyltransferase (EC 2.7.7.41), encoded by BA_3960.
- L-Serine + CDP-1,2-dianteisopentadecanoylglycerol => CMP + 2 H+ + Dianteisopentadecanoylphosphatidylserine in the cytosol. anteisopentadecanoyl-CDPdiacylglycerol-serine O-phosphatidyltransferase (EC 2.7.8.8), encoded by BA_0959 and BA_1435.
- 2 H+ + Dianteisopentadecanoylphosphatidylserine <=> CO2 + Dianteisopentadecanoylphosphatidylethanolamine in the cytosol. anteisopentadecanoyl-phosphatidylserine decarboxylase (EC 4.1.1.65), encoded by BA_4565.
- Glycerol-3-phosphate + CDP-1,2-dianteisopentadecanoylglycerol <=> CMP + Dianteisopentadecanoylphosphatidylglycerophosphate in the cytosol. anteisopentadecanoyl-CDPdiacylglycerol:sn-glycerol-3-phosphate 3-phosphatidyltransferase (EC 2.7.8.5), encoded by BA_3917.
- H2O + Dianteisopentadecanoylphosphatidylglycerophosphate => Phosphate + H+ + Dianteisopentadecanoylphosphatidylglycerol in the cytosol. anteisopentadecanoyl-Phosphatidylglycerophosphate phosphohydrolase (EC 3.1.3.27), encoded by BA_5011 and BA_2309 and BA_1301.
- ATP + 1,2-Dianteisopentadecanoyl-sn-glycerol <=> ADP + 1,2-dianteisopentadecanoyl-sn-glycerol 3-phosphate in the cytosol. anteisopentadecanoyl-Diacylglycerol kinase (EC 2.7.1.107), encoded by BA_4526.
- CoA + 2 H+ + 12-methyl-tridecanoyl-ACP <=> fa1coa + ACP in the cytosol. 12-methyl-tridecanoyl-ACP:[acyl-carrier-protein] transferase (EC 2.3.1.0), encoded by BA_3990.
- fa1coa + 1-isotetradecanoyl-sn-glycerol 3-phosphate => CoA + H+ + 1,2-diisotetradecanoyl-sn-glycerol 3-phosphate in the cytosol. isotetradecanoyl-1-acylglycerol-3-phosphate O-acyltransferase (EC 2.3.1.51), encoded by BA_0213 and BA_2240.
- CTP + 1,2-diisotetradecanoyl-sn-glycerol 3-phosphate <=> PPi + H+ + CDP-1,2-diisotetradecanoylglycerol in the cytosol. isotetradecanoyl-phosphatidate cytidylyltransferase (EC 2.7.7.41), encoded by BA_3960.
- L-Serine + CDP-1,2-diisotetradecanoylglycerol => CMP + 2 H+ + Diisotetradecanoylphosphatidylserine in the cytosol. isotetradecanoyl-CDPdiacylglycerol-serine O-phosphatidyltransferase (EC 2.7.8.8), encoded by BA_0959 and BA_1435.
- 2 H+ + Diisotetradecanoylphosphatidylserine <=> CO2 + Diisotetradecanoylphosphatidylethanolamine in the cytosol. isotetradecanoyl-phosphatidylserine decarboxylase (EC 4.1.1.65), encoded by BA_4565.
- Glycerol-3-phosphate + CDP-1,2-diisotetradecanoylglycerol <=> CMP + Diisotetradecanoylphosphatidylglycerophosphate in the cytosol. isotetradecanoyl-CDPdiacylglycerol:sn-glycerol-3-phosphate 3-phosphatidyltransferase (EC 2.7.8.5), encoded by BA_3917.
- H2O + Diisotetradecanoylphosphatidylglycerophosphate => Phosphate + H+ + Diisotetradecanoylphosphatidylglycerol in the cytosol. isotetradecanoyl-Phosphatidylglycerophosphate phosphohydrolase (EC 3.1.3.27), encoded by BA_5011 and BA_2309 and BA_1301.
- ATP + 1,2-Diisotetradecanoyl-sn-glycerol <=> ADP + 1,2-diisotetradecanoyl-sn-glycerol 3-phosphate in the cytosol. isotetradecanoyl-Diacylglycerol kinase (EC 2.7.1.107), encoded by BA_4526.
- Glycerol-3-phosphate + fa1coa => CoA + 1-isotetradecanoyl-sn-glycerol 3-phosphate in the cytosol. isotetradecanoyl-glycerol-3-phosphate O-acyltransferase (EC 2.3.1.15), encoded by BA_3374 and BA_3991 and BA_3665.
- CoA + 2 H+ + 15-methyl-hexa-decanoyl-ACP <=> fa11coa + ACP in the cytosol. 15-methyl-hexa-decanoyl-ACP:[acyl-carrier-protein] transferase (EC 2.3.1.0), encoded by BA_3990.
- Glycerol-3-phosphate + fa11coa => CoA + 1-isoheptadecanoyl-sn-glycerol 3-phosphate in the cytosol. isoheptadecanoyl-glycerol-3-phosphate O-acyltransferase (EC 2.3.1.15), encoded by BA_3374 and BA_3991 and BA_3665.
- fa11coa + 1-isoheptadecanoyl-sn-glycerol 3-phosphate => CoA + H+ + 1,2-diisoheptadecanoyl-sn-glycerol 3-phosphate in the cytosol. isoheptadecanoyl-1-acylglycerol-3-phosphate O-acyltransferase (EC 2.3.1.51), encoded by BA_0213 and BA_2240.
- ATP + 1,2-Diisoheptadecanoyl-sn-glycerol <=> ADP + 1,2-diisoheptadecanoyl-sn-glycerol 3-phosphate in the cytosol. isoheptadecanoyl-Diacylglycerol kinase (EC 2.7.1.107), encoded by BA_4526.
- CTP + 1,2-diisoheptadecanoyl-sn-glycerol 3-phosphate <=> PPi + H+ + CDP-1,2-diisoheptadecanoylglycerol in the cytosol. isoheptadecanoyl-phosphatidate cytidylyltransferase (EC 2.7.7.41), encoded by BA_3960.
- L-Serine + CDP-1,2-diisoheptadecanoylglycerol => CMP + 2 H+ + Diisoheptadecanoylphosphatidylserine in the cytosol. isoheptadecanoyl-CDPdiacylglycerol-serine O-phosphatidyltransferase (EC 2.7.8.8), encoded by BA_0959 and BA_1435.
- 2 H+ + Diisoheptadecanoylphosphatidylserine <=> CO2 + Diisoheptadecanoylphosphatidylethanolamine in the cytosol. isoheptadecanoyl-phosphatidylserine decarboxylase (EC 4.1.1.65), encoded by BA_4565.
- Glycerol-3-phosphate + CDP-1,2-diisoheptadecanoylglycerol <=> CMP + Diisoheptadecanoylphosphatidylglycerophosphate in the cytosol. isoheptadecanoyl-CDPdiacylglycerol:sn-glycerol-3-phosphate 3-phosphatidyltransferase (EC 2.7.8.5), encoded by BA_3917.
- H2O + Diisoheptadecanoylphosphatidylglycerophosphate => Phosphate + H+ + Diisoheptadecanoylphosphatidylglycerol in the cytosol. isoheptadecanoyl-Phosphatidylglycerophosphate phosphohydrolase (EC 3.1.3.27), encoded by BA_5011 and BA_2309 and BA_1301.
- Isovaleryl-CoA + ACP <=> CoA + H+ + isovaleryl-ACP in the cytosol. 3-methylbutanoyl-CoA:[acyl-carrier-protein] transferase (EC 2.3.1.0), encoded by BA_3990.
- Malonyl-acyl-carrierprotein- + isovaleryl-ACP => CO2 + ACP + 5-methyl-3-oxo-hexanoyl-ACP in the cytosol. 3-methylbutanoyl-ACP:malonyl-[acyl-carrier-protein] C-acyltransferase (decarboxylating) (EC 2.3.1.0), encoded by BA_1184 and BA_1185 and BA_1930.
- NADPH + H+ + 5-methyl-3-oxo-hexanoyl-ACP <=> NADP + 5-methyl-3-hydroxy-hexanoyl-ACP in the cytosol. 5-methyl-3-oxo-hexanoyl-ACP:NADP+ oxidoreductase (EC 1.1.1.0), encoded by BA_3610 and BA_3989 and BA_1958 and BA_4874 and BA_4233.
- 5-methyl-3-hydroxy-hexanoyl-ACP => H2O + 5-methyl-trans-hex-2-enoyl-ACP in the cytosol. 5-methyl-3-hydroxy-hexanoyl-ACP hydro-lyase (EC 4.2.1.0), no gene assigned.
- NADH + H+ + 5-methyl-trans-hex-2-enoyl-ACP => NAD + 5-methyl-hexanoyl-ACP in the cytosol. 5-methyl-trans-hex-2-enoyl-ACP:NAD+ oxidoreductase (A-specific) (EC 1.3.1.0), encoded by BA_1232.
- Malonyl-acyl-carrierprotein- + 5-methyl-hexanoyl-ACP => CO2 + ACP + 7-methyl-3-oxo-octanoyl-ACP in the cytosol. 5-methyl-hexanoyl-ACP:malonyl-[acyl-carrier-protein] C-acyltransferase (decarboxylating) (EC 2.3.1.0), encoded by BA_1185 and BA_1184 and BA_1930.
- NADPH + H+ + 7-methyl-3-oxo-octanoyl-ACP <=> NADP + 7-methyl-3-hydroxy-octanoyl-ACP in the cytosol. 7-methyl-3-oxo-octanoyl-ACP:NADP+ oxidoreductase (EC 1.1.1.0), encoded by BA_3610 and BA_3989 and BA_1958 and BA_4874 and BA_4233.
- 7-methyl-3-hydroxy-octanoyl-ACP => H2O + 7-methyl-trans-oct-2-enoyl-ACP in the cytosol. 7-methyl-3-hydroxy-octanoyl-ACP hydro-lyase (EC 4.2.1.0), no gene assigned.
- NADH + H+ + 7-methyl-trans-oct-2-enoyl-ACP => NAD + 7-methyl-octanoyl-ACP in the cytosol. 7-methyl-trans-oct-2-enoyl-ACP:NAD+ oxidoreductase (A-specific) (EC 1.3.1.0), encoded by BA_1232.
- Malonyl-acyl-carrierprotein- + 7-methyl-octanoyl-ACP => CO2 + ACP + 9-methyl-3-oxo-decanoyl-ACP in the cytosol. 7-methyl-octanoyl-ACP:malonyl-[acyl-carrier-protein] C-acyltransferase (decarboxylating) (EC 2.3.1.0), encoded by BA_1185 and BA_1184 and BA_1930.
- NADPH + H+ + 9-methyl-3-oxo-decanoyl-ACP <=> NADP + 9-methyl-3-hydroxy-decanoyl-ACP in the cytosol. 9-methyl-3-oxo-decanoyl-ACP:NADP+ oxidoreductase (EC 1.1.1.0), encoded by BA_3610 and BA_3989 and BA_1958 and BA_4874 and BA_4233.
- 9-methyl-3-hydroxy-decanoyl-ACP => H2O + 9-methyl-trans-dec-2-enoyl-ACP in the cytosol. 9-methyl-3-hydroxy-decanoyl-ACP hydro-lyase (EC 4.2.1.0), no gene assigned.
- NADH + H+ + 9-methyl-trans-dec-2-enoyl-ACP => NAD + 9-methyl-decanoyl-ACP in the cytosol. 9-methyl-trans-dec-2-enoyl-ACP:NAD+ oxidoreductase (A-specific) (EC 1.3.1.0), encoded by BA_1232.
- Malonyl-acyl-carrierprotein- + 9-methyl-decanoyl-ACP => CO2 + ACP + 11-methyl-3-oxo-dodecanoyl-ACP in the cytosol. 9-methyl-decanoyl-ACP:malonyl-[acyl-carrier-protein] C-acyltransferase (decarboxylating) (EC 2.3.1.0), encoded by BA_1184 and BA_1185 and BA_1930.
- NADPH + H+ + 11-methyl-3-oxo-dodecanoyl-ACP <=> NADP + 11-methyl-3-hydroxy-dodecanoyl-ACP in the cytosol. 11-methyl-3-oxo-dodecanoyl-ACP:NADP+ oxidoreductase (EC 1.1.1.0), encoded by BA_3610 and BA_3989 and BA_1958 and BA_4874 and BA_4233.
- 11-methyl-3-hydroxy-dodecanoyl-ACP => H2O + 11-methyl-trans-dodec-2-enoyl-ACP in the cytosol. 11-methyl-3-hydroxy-dodecanoyl-ACP hydro-lyase (EC 4.2.1.0), no gene assigned.
- NADH + H+ + 11-methyl-trans-dodec-2-enoyl-ACP => NAD + 11-methyl-dodecanoyl-ACP in the cytosol. 11-methyl-trans-dodec-2-enoyl-ACP:NAD+ oxidoreductase (A-specific) (EC 1.3.1.0), encoded by BA_1232.
- Malonyl-acyl-carrierprotein- + 11-methyl-dodecanoyl-ACP => CO2 + ACP + 13-methyl-3-oxo-tetra-decanoyl-ACP in the cytosol. 11-methyl-dodecanoyl-ACP:malonyl-[acyl-carrier-protein] C-acyltransferase (decarboxylating) (EC 2.3.1.0), encoded by BA_1185 and BA_1184 and BA_1930.
- NADPH + H+ + 13-methyl-3-oxo-tetra-decanoyl-ACP <=> NADP + 13-methyl-3-hydroxy-tetra-decanoyl-ACP in the cytosol. 13-methyl-3-oxo-tetra-decanoyl-ACP:NADP+ oxidoreductase (EC 1.1.1.0), encoded by BA_3610 and BA_3989 and BA_1958 and BA_4874 and BA_4233.
- 13-methyl-3-hydroxy-tetra-decanoyl-ACP => H2O + 13-methyl-trans-tetra-dec-2-enoyl-ACP in the cytosol. 13-methyl-3-hydroxy-tetra-decanoyl-ACP hydro-lyase (EC 4.2.1.0), no gene assigned.
- NADH + H+ + 13-methyl-trans-tetra-dec-2-enoyl-ACP => NAD + 13-methyl-tetra-decanoyl-ACP in the cytosol. 13-methyl-trans-tetra-dec-2-enoyl-ACP:NAD+ oxidoreductase (A-specific) (EC 1.3.1.0), encoded by BA_1232.
- Malonyl-acyl-carrierprotein- + 13-methyl-tetra-decanoyl-ACP => CO2 + ACP + 15-methyl-3-oxo-hexa-decanoyl-ACP in the cytosol. 13-methyl-tetra-decanoyl-ACP:malonyl-[acyl-carrier-protein] C-acyltransferase (decarboxylating) (EC 2.3.1.0), encoded by BA_1184 and BA_1185 and BA_1930.
- NADPH + H+ + 15-methyl-3-oxo-hexa-decanoyl-ACP <=> NADP + 15-methyl-3-hydroxy-hexa-decanoyl-ACP in the cytosol. 15-methyl-3-oxo-hexa-decanoyl-ACP:NADP+ oxidoreductase (EC 1.1.1.0), encoded by BA_3610 and BA_3989 and BA_1958 and BA_4874 and BA_4233.
- 15-methyl-3-hydroxy-hexa-decanoyl-ACP => H2O + 15-methyl-trans-hexa-dec-2-enoyl-ACP in the cytosol. 15-methyl-3-hydroxy-hexa-decanoyl-ACP hydro-lyase (EC 4.2.1.0), no gene assigned.
- NADH + H+ + 15-methyl-trans-hexa-dec-2-enoyl-ACP => NAD + 15-methyl-hexa-decanoyl-ACP in the cytosol. 15-methyl-trans-hexa-dec-2-enoyl-ACP:NAD+ oxidoreductase (A-specific) (EC 1.3.1.0), encoded by BA_1232.
- NADPH + H+ + 4-methyl-3-oxo-pentanoyl-ACP <=> NADP + 4-methyl-3-hydroxy-pentanoyl-ACP in the cytosol. 4-methyl-3-oxo-pentanoyl-ACP:NADP+ oxidoreductase (EC 1.1.1.0), encoded by BA_3610 and BA_3989 and BA_1958 and BA_4874 and BA_4233.
- NADPH + H+ + 4-methyl-3-oxo-hexanoyl-ACP <=> NADP + 4-methyl-3-hydroxy-hexanoyl-ACP in the cytosol. 4-methyl-3-oxo-hexanoyl-ACP:NADP+ oxidoreductase (EC 1.1.1.0), encoded by BA_3610 and BA_3989 and BA_1958 and BA_4874 and BA_4233.
- 4-methyl-3-hydroxy-hexanoyl-ACP => H2O + 4-methyl-trans-hex-2-enoyl-ACP in the cytosol. 4-methyl-3-hydroxy-hexanoyl-ACP hydro-lyase (EC 4.2.1.0), no gene assigned.
- NADH + H+ + 4-methyl-trans-hex-2-enoyl-ACP => NAD + 4-methyl-hexanoyl-ACP in the cytosol. 4-methyl-trans-hex-2-enoyl-ACP:NAD+ oxidoreductase (A-specific) (EC 1.3.1.0), encoded by BA_1232.
- Malonyl-acyl-carrierprotein- + 4-methyl-hexanoyl-ACP => CO2 + ACP + 6-methyl-3-oxo-octanoyl-ACP in the cytosol. 4-methyl-hexanoyl-ACP:malonyl-[acyl-carrier-protein] C-acyltransferase (decarboxylating) (EC 2.3.1.0), encoded by BA_1184 and BA_1185 and BA_1930.
- NADPH + H+ + 6-methyl-3-oxo-octanoyl-ACP <=> NADP + 6-methyl-3-hydroxy-octanoyl-ACP in the cytosol. 6-methyl-3-oxo-octanoyl-ACP:NADP+ oxidoreductase (EC 1.1.1.0), encoded by BA_3610 and BA_3989 and BA_1958 and BA_4874 and BA_4233.
- 6-methyl-3-hydroxy-octanoyl-ACP => H2O + 6-methyl-trans-oct-2-enoyl-ACP in the cytosol. 6-methyl-3-hydroxy-octanoyl-ACP hydro-lyase (EC 4.2.1.0), no gene assigned.
- NADH + H+ + 6-methyl-trans-oct-2-enoyl-ACP => NAD + 6-methyl-octanoyl-ACP in the cytosol. 6-methyl-trans-oct-2-enoyl-ACP:NAD+ oxidoreductase (A-specific) (EC 1.3.1.0), encoded by BA_1232.
- Malonyl-acyl-carrierprotein- + 6-methyl-octanoyl-ACP => CO2 + ACP + 8-methyl-3-oxo-decanoyl-ACP in the cytosol. 6-methyl-octanoyl-ACP:malonyl-[acyl-carrier-protein] C-acyltransferase (decarboxylating) (EC 2.3.1.0), encoded by BA_1185 and BA_1184 and BA_1930.
- NADPH + H+ + 8-methyl-3-oxo-decanoyl-ACP <=> NADP + 8-methyl-3-hydroxy-decanoyl-ACP in the cytosol. 8-methyl-3-oxo-decanoyl-ACP:NADP+ oxidoreductase (EC 1.1.1.0), encoded by BA_3610 and BA_3989 and BA_1958 and BA_4874 and BA_4233.
- 8-methyl-3-hydroxy-decanoyl-ACP => H2O + 8-methyl-trans-dec-2-enoyl-ACP in the cytosol. 8-methyl-3-hydroxy-decanoyl-ACP hydro-lyase (EC 4.2.1.0), no gene assigned.
- NADH + H+ + 8-methyl-trans-dec-2-enoyl-ACP => NAD + 8-methyl-decanoyl-ACP in the cytosol. 8-methyl-trans-dec-2-enoyl-ACP:NAD+ oxidoreductase (A-specific) (EC 1.3.1.0), encoded by BA_1232.
- Malonyl-acyl-carrierprotein- + 8-methyl-decanoyl-ACP => CO2 + ACP + 10-methyl-3-oxo-dodecanoyl-ACP in the cytosol. 8-methyl-decanoyl-ACP:malonyl-[acyl-carrier-protein] C-acyltransferase (decarboxylating) (EC 2.3.1.0), encoded by BA_1185 and BA_1184 and BA_1930.
- NADPH + H+ + 10-methyl-3-oxo-dodecanoyl-ACP <=> NADP + 10-methyl-3-hydroxy-dodecanoyl-ACP in the cytosol. 10-methyl-3-oxo-dodecanoyl-ACP:NADP+ oxidoreductase (EC 1.1.1.0), encoded by BA_3610 and BA_3989 and BA_1958 and BA_4874 and BA_4233.
- 10-methyl-3-hydroxy-dodecanoyl-ACP => H2O + 10-methyl-trans-dodec-2-enoyl-ACP in the cytosol. 10-methyl-3-hydroxy-dodecanoyl-ACP hydro-lyase (EC 4.2.1.0), no gene assigned.
- NADH + H+ + 10-methyl-trans-dodec-2-enoyl-ACP => NAD + 10-methyl-dodecanoyl-ACP in the cytosol. 10-methyl-trans-dodec-2-enoyl-ACP:NAD+ oxidoreductase (A-specific) (EC 1.3.1.0), encoded by BA_1232.
- Malonyl-acyl-carrierprotein- + 10-methyl-dodecanoyl-ACP => CO2 + ACP + 12-methyl-3-oxo-tetra-decanoyl-ACP in the cytosol. 10-methyl-dodecanoyl-ACP:malonyl-[acyl-carrier-protein] C-acyltransferase (decarboxylating) (EC 2.3.1.0), encoded by BA_1184 and BA_1185 and BA_1930.
- NADPH + H+ + 12-methyl-3-oxo-tetra-decanoyl-ACP <=> NADP + 12-methyl-3-hydroxy-tetra-decanoyl-ACP in the cytosol. 12-methyl-3-oxo-tetra-decanoyl-ACP:NADP+ oxidoreductase (EC 1.1.1.0), encoded by BA_3610 and BA_3989 and BA_1958 and BA_4874 and BA_4233.
- 12-methyl-3-hydroxy-tetra-decanoyl-ACP => H2O + 12-methyl-trans-tetra-dec-2-enoyl-ACP in the cytosol. 12-methyl-3-hydroxy-tetra-decanoyl-ACP hydro-lyase (EC 4.2.1.0), no gene assigned.
- NADH + H+ + 12-methyl-trans-tetra-dec-2-enoyl-ACP => NAD + 12-methyl-tetra-decanoyl-ACP in the cytosol. 12-methyl-trans-tetra-dec-2-enoyl-ACP:NAD+ oxidoreductase (A-specific) (EC 1.3.1.0), encoded by BA_1232.
- Malonyl-acyl-carrierprotein- + 12-methyl-tetra-decanoyl-ACP => CO2 + ACP + 14-methyl-3-oxo-hexa-decanoyl-ACP in the cytosol. 12-methyl-tetra-decanoyl-ACP:malonyl-[acyl-carrier-protein] C-acyltransferase (decarboxylating) (EC 2.3.1.0), encoded by BA_1185 and BA_1184 and BA_1930.
- NADPH + H+ + 14-methyl-3-oxo-hexa-decanoyl-ACP <=> NADP + 14-methyl-3-hydroxy-hexa-decanoyl-ACP in the cytosol. 14-methyl-3-oxo-hexa-decanoyl-ACP:NADP+ oxidoreductase (EC 1.1.1.0), encoded by BA_3610 and BA_3989 and BA_1958 and BA_4874 and BA_4233.
- 14-methyl-3-hydroxy-hexa-decanoyl-ACP => H2O + 14-methyl-trans-hexa-dec-2-enoyl-ACP in the cytosol. 14-methyl-3-hydroxy-hexa-decanoyl-ACP hydro-lyase (EC 4.2.1.0), no gene assigned.